SRR9205693.asm1 (Gibbons-Lab/2021_microbiome_course_data): Anaplerotic Reactions
Organism: an organism or community that the file does not name
5 reactions and 5 genes.
The model file names no subsystems; reactions are grouped by the subsystem or pathway that their identifiers have in BiGG, VMH, KEGG or MetaCyc, so a group may be only a fragment of its pathway.

reaction | equation | compartment | EC | gene rule | PMID
ME1: Malic enzyme (NAD) | L-Malate + NAD+ -> CO2 + NADH + Pyruvate | cytosol | 1.1.1.38, 1.1.1.39 | k141_22_40 | -
ME2: Malic enzyme (NADP) | L-Malate + NADP+ -> CO2 + NADPH + Pyruvate | cytosol | 1.1.1.40 | k141_22_40 | -
PPA: Inorganic diphosphatase | H2O + Diphosphate -> H+ + 2 Phosphate | cytosol | 3.6.1.1 | k141_39_63 or k141_47_300 or k141_63_46 | -
PPA2: Inorganic triphosphatase | H2O + Inorganic triphosphate -> H+ + Phosphate + Diphosphate | cytosol | 3.6.1.25 | k141_47_300 | -
PPCK: Phosphoenolpyruvate carboxykinase | ATP + Oxaloacetate -> ADP + CO2 + Phosphoenolpyruvate | cytosol | 4.1.1.49 | k141_61_154 | -